One subsystem of Path2Models BMID000000142202, a genome-scale metabolic model of Chlamydia trachomatis serovar D (strain D-EC): 10 reactions and 10 genes.
The model assigns no subsystems; reactions are grouped by the KEGG pathway of their KEGG reaction, so a group may be only a fragment of its pathway. Arrows are two-way because the pipeline did not curate directions.

reaction | equation | compartment | EC | gene rule | PMID
ATP:FMN adenylyltransferase | H(+) + ATP + flavin mononucleotide ⇌ diphosphate(3-) + FAD | intracellular | 2.7.7.2 | CTDEC_0093 or MetaCyc_GJU4_97_MONOMER | -
GTP 7,8-8,9-dihydrolase (diphosphate-forming) | 3 H2O + GTP ⇌ 2 H(+) + diphosphate(3-) + formate + 2,5-diamino-4-hydroxy-6-(5-phosphonatoribosylamino)pyrimidine(3-) | intracellular | 3.5.4.25 | CTDEC_0731 or MetaCyc_GJU4_772_MONOMER | -
2,5-Diamino-6-hydroxy-4-(5-phosphoribosylamino)-pyrimidine 2-aminohydrolase | H(+) + H2O + 2,5-diamino-4-hydroxy-6-(5-phosphonatoribosylamino)pyrimidine(3-) ⇌ NH4(+) + 5-amino-6-(5-phospho-D-ribosylamino)uracil | intracellular | 3.5.4.26 | CTDEC_0730 or MetaCyc_GJU4_771_MONOMER | -
5-amino-6-(5-phosphoribitylamino)uracil:NADP+ 1'-oxidoreductase | H(+) + 5-amino-6-(5-phospho-D-ribosylamino)uracil + NADPH ⇌ 5-amino-6-(5-phospho-D-ribitylamino)uracil + NADP(+) | intracellular | 1.1.1.193 | CTDEC_0730 or MetaCyc_GJU4_771_MONOMER | -
R07280 | 5-amino-6-(D-ribitylamino)uracil + phosphate ⇌ 5-amino-6-(5-phospho-D-ribitylamino)uracil + H2O | intracellular | 3.1.3.- | - | -
D-ribulose 5-phosphate formate-lyase (L-3,4-dihydroxybutan-2-one 4-phosphate-forming) | H(+) + 1-deoxy-L-glycero-tetrulose 4-phosphate + formate ⇌ D-ribulose 5-phosphate(2-) | intracellular | 4.1.99.12 | CTDEC_0731 or MetaCyc_GJU4_772_MONOMER | -
ATP:riboflavin 5'-phosphotransferase | H(+) + flavin mononucleotide + ADP ⇌ riboflavin + ATP | intracellular | 2.7.1.26 | CTDEC_0093 or MetaCyc_GJU4_97_MONOMER | -
6,7-Dimethyl-8-(1-D-ribityl)lumazine:6,7-dimethyl-8-(1-D-ribityl)lumazine 2,3-butanediyltransferase | H(+) + riboflavin + 5-amino-6-(D-ribitylamino)uracil ⇌ H(+) + 2 6,7-dimethyl-8-(1-D-ribityl)lumazine | intracellular | 2.5.1.9 | CTDEC_0405 or MetaCyc_GJU4_427_MONOMER | -
5-amino-6-(D-ribitylamino)uracil butanedionetransferase | H(+) + 6,7-dimethyl-8-(1-D-ribityl)lumazine + 2 H2O + phosphate ⇌ H(+) + 1-deoxy-L-glycero-tetrulose 4-phosphate + 5-amino-6-(D-ribitylamino)uracil | intracellular | 2.5.1.78, 2.5.1.9 | CTDEC_0732 or MetaCyc_GJU4_773_MONOMER | -
CTP:riboflavin 5'-phosphotransferase | H(+) + CDP + flavin mononucleotide ⇌ riboflavin + CTP(3-) | intracellular | 2.7.1.161 | CTDEC_0093 | -

Subsystem: Riboflavin metabolism